Polyketide sugar unit biosynthesis in Cyanothece sp. (strain ATCC 51142)
Subsystem of Path2Models BMID000000140789, a genome-scale metabolic model of Cyanothece sp. (strain ATCC 51142). It holds 4 reactions and 6 genes.
The model assigns no subsystems; reactions are grouped by the KEGG pathway of their KEGG reaction, so a group may be only a fragment of its pathway. Arrows are two-way because the pipeline did not curate directions.

1. dTDP-6-deoxy-L-talose:NADP+ 4-oxidoreductase, EC 1.1.1.133, 1.1.1.134
   H(+) + dTDP-4-dehydro-6-deoxy-L-mannose(2-) + NADPH ⇌ NADP(+) + dTDP-6-deoxy-beta-L-mannose  (intracellular)
   Genes: cce_0152 or cce_2548
   KEGG R02776, R02777

2. dTDP-4-dehydro-6-deoxy-D-glucose 3,5-epimerase, EC 5.1.3.13
   dTDP-4-dehydro-6-deoxy-L-mannose(2-) ⇌ dTDP-4-dehydro-6-deoxy-alpha-D-glucose  (intracellular)
   Genes: cce_1730
   KEGG R06514

3. dTDPglucose 4,6-hydro-lyase, EC 4.2.1.46
   H2O + dTDP-4-dehydro-6-deoxy-alpha-D-glucose ⇌ dTDP-alpha-D-glucose  (intracellular)
   Genes: cce_0619 or cce_3422
   KEGG R06513

4. dTTP:alpha-D-glucose-1-phosphate thymidylyltransferase, EC 2.7.7.24, 2.7.7.33
   H(+) + diphosphate(3-) + dTDP-alpha-D-glucose ⇌ H(+) + dTTP(3-) + alpha-D-glucose 1-phosphate(2-)  (intracellular)
   Genes: cce_2549
   KEGG R02328